Tyrosine metabolism in an organism or community that the file does not name
Subsystem of 43142 (SBRG/Pseudomonas_putida_GEMs), a genome-scale metabolic model of an organism or community that the file does not name. It holds 5 reactions and 5 genes.
The model file names no subsystems; reactions are grouped by the subsystem or pathway that their identifiers have in BiGG, VMH, KEGG or MetaCyc, so a group may be only a fragment of its pathway.

- 3-(4-Hydroxyphenyl)pyruvate + O2 → CO2 + Homogentisate in the cytosol. 4 Hydroxyphenylpyruvateoxygen oxidoreductase (EC 1.13.11.27), encoded by hpd.
- Homogentisate + O2 → 4 Maleylacetoacetate + H+ in the cytosol. Homogentisateoxygen 1 2 oxidoreductase decyclizing (EC 1.13.11.5), encoded by PP_4621.
- 4 Maleylacetoacetate → 4 Fumarylacetoacetate in the cytosol. maleylacetoacetate isomerase (EC 5.2.1.2), encoded by PP_4619.
- 4 Fumarylacetoacetate + H2O → Acetoacetate + Fumarate + H+ in the cytosol. fumarylacetoacetase (EC 3.7.1.2), encoded by PP_4620.
- 3,4-Dihydroxy-L-phenylalanine + H+ → CO2 + Dopamine in the cytosol. 3 Hydroxy L tyrosine carboxy lyase (EC 4.1.1.28), encoded by PP_2552. MetaNetX MNXR94896.

Genes: hpd, PP_2552, PP_4620, PP_4621, PP_4619